One subsystem of iCN718 strain model 480119.5, a genome-scale metabolic model of Acinetobacter baumannii strain 480119.5: 17 reactions and 30 genes.

1. Aldose 1-epimerase (glucose)
   D-Glucose (glc__bD_c) <=> D-Glucose (glc__D_c)  (cytosol)
   Genes: ABAYE2829

2. Phosphoglucomutase, EC 5.4.2.2, 5.4.2.5, 5.4.2.8
   D-Glucose 1-phosphate <=> D-Glucose 6-phosphate  (cytosol)
   Genes: ABAYE2928 or ABAYE3800

3. Glucose 6 phosphate isomerase, EC 5.1.3.15, 5.3.1.9
   D-Glucose 6-phosphate <=> Beta D glucose 6 phosphate C6H11O9P  (cytosol)
   Genes: ABAYE3801

4. Glucose 6 phosphate isomerase, EC 5.3.1.9
   Beta D glucose 6 phosphate C6H11O9P <=> D-Fructose 6-phosphate  (cytosol)
   Genes: ABAYE3801

5. Glucose-6-phosphate isomerase, EC 5.3.1.9
   D-Glucose 6-phosphate <=> D-Fructose 6-phosphate  (cytosol)
   Genes: ABAYE3801

6. Fructose-bisphosphatase, EC 3.1.3.11
   D-Fructose 1,6-bisphosphate + H2O => D-Fructose 6-phosphate + Phosphate  (cytosol)
   Genes: ABAYE0899

7. Fructose-bisphosphate aldolase, EC 4.1.2.13
   D-Fructose 1,6-bisphosphate <=> Dihydroxyacetone phosphate + Glyceraldehyde 3-phosphate  (cytosol)
   Genes: ABAYE2088

8. Triose-phosphate isomerase, EC 5.3.1.1
   Dihydroxyacetone phosphate <=> Glyceraldehyde 3-phosphate  (cytosol)
   Genes: ABAYE3443

9. Glyceraldehyde-3-phosphate dehydrogenase, EC 1.2.1.12, 1.2.1.59
   Glyceraldehyde 3-phosphate + Nicotinamide adenine dinucleotide + Phosphate <=> 3-Phospho-D-glyceroyl phosphate + H+ + Nicotinamide adenine dinucleotide - reduced  (cytosol)
   Genes: ABAYE0958

10. Phosphoglycerate kinase, EC 2.7.2.3
   3-Phospho-D-glycerate + ATP C10H12N5O13P3 <=> 3-Phospho-D-glyceroyl phosphate + ADP C10H12N5O10P2  (cytosol)
   Genes: ABAYE2090

11. Phosphoglycerate mutase, EC 5.4.2.1, 5.4.2.11, 5.4.2.12
   D-Glycerate 2-phosphate <=> 3-Phospho-D-glycerate  (cytosol)
   Genes: ABAYE3537

12. Enolase, EC 4.2.1.11
   D-Glycerate 2-phosphate <=> H2O + Phosphoenolpyruvate  (cytosol)
   Genes: ABAYE1669

13. Alcohol dehydrogenase (ethanol), EC 1.1.1.1, 1.1.1.71
   Ethanol + Nicotinamide adenine dinucleotide <=> Acetaldehyde + H+ + Nicotinamide adenine dinucleotide - reduced  (cytosol)
   Genes: ABAYE0763 or ABAYE1463 or ABAYE1522 or ABAYE1861 or p2ABAYE0004 or p3ABAYE0020 or p3ABAYE0024

14. Aldehyde dehydrogenase (acetaldehyde, NAD), EC 1.2.1.3, 1.2.1.5
   Acetaldehyde + H2O + Nicotinamide adenine dinucleotide => Acetate + 2 H+ + Nicotinamide adenine dinucleotide - reduced  (cytosol)
   Genes: ABAYE1028 or ABAYE1460 or ABAYE2333 or ABAYE2837

15. Acetyl-CoA synthetase, EC 6.2.1.1
   Acetate + ATP C10H12N5O13P3 + Coenzyme A <=> Acetyl-CoA + AMP C10H12N5O7P + Diphosphate  (cytosol)
   Genes: ABAYE0179 or ABAYE1413 or ABAYE3766

16. Pyruvate dehydrogenase (dihydrolipoamide) reversible, EC 2.3.1.12, 2.3.1.168
   S-Acetyldihydrolipoamide + Coenzyme A <=> Acetyl-CoA + Dihydrolipoamide C8H17NOS2  (cytosol)
   Genes: ABAYE0158 or ABAYE1946

17. Pyruvate dehydrogenase (dihydrolipoamide dehydrogenase) reversible, EC 1.8.1, 1.8.1.4
   Dihydrolipoamide C8H17NOS2 + Nicotinamide adenine dinucleotide => H+ + Lipoamide C8H15NOS2 + Nicotinamide adenine dinucleotide - reduced  (cytosol)
   Genes: ABAYE0505 or ABAYE0782 or ABAYE1945

Genes: ABAYE2829, ABAYE3801, ABAYE2928, ABAYE3800, ABAYE0899, ABAYE2088, ABAYE3443, ABAYE0958, ABAYE2090, ABAYE3537, ABAYE1669, ABAYE0179, ABAYE1413, ABAYE3766, ABAYE1028, ABAYE1460, ABAYE2333, ABAYE2837, ABAYE0763, ABAYE1463, ABAYE1522, ABAYE1861, p2ABAYE0004, p3ABAYE0020, p3ABAYE0024, ABAYE0158, ABAYE1946, ABAYE0505, ABAYE0782, ABAYE1945

Subsystem: Glycolysis/ Gluconeogenesis